One subsystem of Lactobacillus reuteri strain 105k (Tjmoutinho/Lactobacillus), a genome-scale metabolic model of Limosilactobacillus reuteri: 11 reactions and 7 genes.
The model file names no subsystems; reactions are grouped by the subsystem or pathway that their identifiers have in BiGG, VMH, KEGG or MetaCyc, so a group may be only a fragment of its pathway.

1. ATP:pantothenate 4'-phosphotransferase, EC 2.7.1.33
   ATP + PAN ⇌ ADP + H+ + 4-phosphopantothenate  (cytosol)
   Genes: 1598_._338_._peg_._672 or 1598_._338_._peg_._672

2. (R)-4'-Phosphopantothenate:L-cysteine ligase, EC 6.3.2.5
   CTP + L-Cysteine + 4-phosphopantothenate → PPi + CMP + 2 H+ + (R)-4'-Phosphopantothenoyl-L-cysteine  (cytosol)
   Genes: 1598_._338_._peg_._1321

3. ATP:pantothenate 4'-phosphotransferase, EC 2.7.1.33
   ATP + N-Pantothenoylcysteine ⇌ ADP + H+ + (R)-4'-Phosphopantothenoyl-L-cysteine  (cytosol)
   Genes: 1598_._338_._peg_._672

4. N-[(R)-4'-Phosphopantothenoyl]-L-cysteine carboxy-lyase, EC 4.1.1.36
   H+ + (R)-4'-Phosphopantothenoyl-L-cysteine → CO2 + Phosphopantetheine  (cytosol)
   Genes: 1598_._338_._peg_._1321 and 1598_._338_._peg_._1321

5. ATP:pantetheine-4'-phosphate adenylyltransferase, EC 2.7.7.3
   ATP + Phosphopantetheine ⇌ PPi + Dephospho-CoA  (cytosol)
   Genes: 1598_._338_._peg_._2014

6. ATP:dephospho-CoA 3'-phosphotransferase, EC 2.7.1.24
   ATP + Dephospho-CoA → ADP + CoA + H+  (cytosol)
   Genes: 1598_._338_._peg_._894

7. ATP:pantothenate 4'-phosphotransferase, EC 2.7.1.33, 2.7.1.34
   ATP + Pantetheine ⇌ ADP + H+ + Phosphopantetheine  (cytosol)
   Genes: 1598_._338_._peg_._672

8. [Acyl-carrier-protein] 4'-pantetheine-phosphohydrolase, EC 3.1.4.14
   2 H+ + Phosphopantetheine + apo-ACP → H2O + ACP  (cytosol)

9. (R)-4'-Phosphopantothenate:L-cysteine ligase, EC 6.3.2.5, 6.3.2.51
   ATP + L-Cysteine + 4-phosphopantothenate → PPi + AMP + 2 H+ + (R)-4'-Phosphopantothenoyl-L-cysteine  (cytosol)
   Genes: 1598_._338_._peg_._1321

10. (R)-Pantoate:NADP+ 2-oxidoreductase, EC 1.1.1.169
   NADP + Pantoate ⇌ NADPH + H+ + 2-Dehydropantoate  (cytosol)
   Genes: (1598_._338_._peg_._1251 or 1598_._338_._peg_._1456) or (1598_._338_._peg_._1251 or 1598_._338_._peg_._1456)

11. 5,10-Methylenetetrahydrofolate:3-methyl-2-oxobutanoate hydroxymethyltransferase, EC 2.1.2.11
   H2O + 3-Methyl-2-oxobutanoate + 5-10-Methylenetetrahydrofolate ⇌ Tetrahydrofolate + 2-Dehydropantoate  (cytosol)
   Genes: 1598_._338_._peg_._995

Genes: 1598_._338_._peg_._1321, 1598_._338_._peg_._894, 1598_._338_._peg_._2014, 1598_._338_._peg_._672, 1598_._338_._peg_._1251, 1598_._338_._peg_._1456, 1598_._338_._peg_._995

Subsystem: Pantothenate and CoA biosynthesis